# Cardiolipin Biosynthesis CL(8:0/15:0/i-21:0/24:0) (SMP0231956, PW233699)

Organism: Homo sapiens
Category: Metabolite Pathway / Metabolic

## Summary
Cardiolipin (CL) is an important component of the inner mitochondrial membrane where it constitutes about 20% of the total lipid composition. It is essential for the optimal function of numerous enzymes that are involved in mitochondrial energy metabolism (Wikipedia). Cardiolipin biosynthesis occurs mainly in the mitochondria, but there also exists an alternative synthesis route for CDP-diacylglycerol that takes place in the endoplasmic reticulum. This second route may supplement this pathway. All membrane-localized enzymes are coloured dark green in the image. First, dihydroxyacetone phosphate (or glycerone phosphate) from glycolysis is used by the cytosolic enzyme glycerol-3-phosphate dehydrogenase [NAD(+)] to synthesize sn-glycerol 3-phosphate. Second, the mitochondrial outer membrane enzyme glycerol-3-phosphate acyltransferase esterifies an acyl-group to the sn-1 position of sn-glycerol 3-phosphate to form 1-acyl-sn-glycerol 3-phosphate (lysophosphatidic acid or LPA). Third, the enzyme 1-acyl-sn-glycerol-3-phosphate acyltransferase converts LPA into phosphatidic acid (PA or 1,2-diacyl-sn-glycerol 3-phosphate) by esterifying an acyl-group to the sn-2 position of the glycerol backbone. PA is then transferred to the inner mitochondrial membrane to continue cardiolipin synthesis. Fourth, magnesium-dependent phosphatidate cytidylyltransferase catalyzes the conversion of PA into CDP-diacylglycerol. Fifth, CDP-diacylglycerol--glycerol-3-phosphate 3-phosphatidyltransferase synthesizes phosphatidylglycerophosphate (PGP). Sixth, phosphatidylglycerophosphatase and protein-tyrosine phosphatase dephosphorylates PGP to form phosphatidylglycerol (PG). Last, cardiolipin synthase catalyzes the synthesis of cardiolipin by transferring a phosphatidyl group from a second CDP-diacylglycerol to PG. It requires a divalent metal cation cofactor.

## Reactions among these elements
1. Dihydroxyacetone phosphate + NADH => Glycerol 3-phosphate + NAD; catalysed by Glycerol-3-phosphate dehydrogenase [NAD(+)], cytoplasmic (GPD1)
2. Octanoyl-CoA + Glycerol 3-phosphate => Coenzyme A + LysoPA(8:0/0:0); catalysed by Glycerol-3-phosphate acyltransferase (GPAM)
3. LysoPA(8:0/0:0) + Pentadecanoyl-CoA => Coenzyme A + PA(8:0/15:0); catalysed by 1-Acyl-sn-glycerol-3-phosphate acyltransferase epsilon

## Proteins
Glycerol-3-phosphate dehydrogenase [NAD(+)], cytoplasmic (GPD1, P21695); 1-Acyl-sn-glycerol-3-phosphate acyltransferase epsilon (AGPAT5, Q9NUQ2); Phosphatidate cytidylyltransferase 2 (CDS2, O95674); CDP-diacylglycerol--glycerol-3-phosphate 3-phosphatidyltransferase, mitochondrial (PGS1, Q32NB8); Phosphatidylglycerophosphatase and protein-tyrosine phosphatase 1 (PTPMT1, Q8WUK0); Cardiolipin synthase (CRLS1, Q9UJA2); Glycerol-3-phosphate acyltransferase

## Genes in the diagram
GPAM

## Metabolites
Coenzyme A; Cytidine monophosphate; Cytidine triphosphate; Dihydroxyacetone phosphate; Glycerol 3-phosphate; Hydrogen Ion; LysoPA(8:0/0:0); NAD; NADH; Octanoyl-CoA; PA(8:0/15:0); Pentadecanoyl-CoA; PG(16:0/16:0); Phosphate; Pyrophosphate; Water

## References
PMID 16678169, PMID 21173190, PMID 24549054, PMID 7772607, PMID 14702039, PMID 17974005